2702.164 (emmamglass/bacterialvaginosis_interactions): genome-scale metabolic model of Gardnerella vaginalis
File 2702.164.sbml in the GitHub repository emmamglass/bacterialvaginosis_interactions.

The model has 747 reactions, 816 metabolites and 386 genes. Metabolites by compartment: cytosol 746, extracellular 70.
The model file names no subsystems; reactions are grouped by the subsystem or pathway that their identifiers have in BiGG, VMH, KEGG or MetaCyc, so a group may be only a fragment of its pathway.

Subsystems (reactions, genes):
- Reactions with no subsystem: 86, 41
- Exchange and demand reactions: 71, 0
- Transport: 64, 0
- Purine metabolism: 60, 56
- Pyrimidine metabolism: 34, 35
- Fatty acid biosynthesis: 33, 5
- Metabolism of xenobiotics by cytochrome P450: 20, 2
- Glycolysis / Gluconeogenesis: 17, 24
- Cysteine and methionine metabolism: 15, 17
- Phenylalanine, tyrosine and tryptophan biosynthesis: 14, 16
- Pentose phosphate pathway: 14, 18
- One carbon pool by folate: 14, 9
- Starch and sucrose metabolism: 13, 15
- Arginine and proline metabolism: 13, 11
- Nicotinate and nicotinamide metabolism: 13, 14
- Amino sugar and nucleotide sugar metabolism: 12, 11
- Glycine, serine and threonine metabolism: 12, 12
- Pantothenate and CoA biosynthesis: 9, 6
- Alanine, aspartate and glutamate metabolism: 9, 12
- Terpenoid backbone biosynthesis: 9, 6
- Porphyrin and chlorophyll metabolism: 8, 12
- Peptidoglycan biosynthesis: 8, 6
- Fructose and mannose metabolism: 8, 8
- Folate biosynthesis: 8, 4
- Ubiquinone and other terpenoid-quinone biosynthesis: 7, 4
- Galactose metabolism: 7, 9
- Phenylalanine metabolism: 6, 9
- Drug metabolism - other enzymes: 6, 5
- Streptomycin biosynthesis: 6, 8
- Glycerophospholipid metabolism: 6, 5
- Sphingolipid metabolism: 6, 4
- Thiamine metabolism: 6, 4
- Riboflavin metabolism: 5, 4
- Tyrosine metabolism: 5, 5
- Propanoate metabolism: 5, 6
- Selenocompound metabolism: 4, 12
- Pyruvate metabolism: 4, 4
- Drug metabolism - cytochrome P450: 4, 2
- Valine, leucine and isoleucine degradation: 4, 3
- Glycerolipid metabolism: 4, 6
- Nitrogen metabolism: 3, 6
- Aminobenzoate degradation: 3, 3
- Valine, leucine and isoleucine biosynthesis: 3, 3
- Lysine biosynthesis: 3, 6
- Carbon fixation in photosynthetic organisms: 3, 4
- D-Glutamine and D-glutamate metabolism: 3, 5
- Glyoxylate and dicarboxylate metabolism: 3, 4
- Taurine and hypotaurine metabolism: 3, 2
- Vitamin B6 metabolism: 3, 2
- Fatty Acid Degradation: 2, 3
- Tryptophan metabolism: 2, 3
- Pentose and glucuronate interconversions: 2, 3
- Chloroalkane and chloroalkene degradation: 2, 4
- Naphthalene degradation: 2, 2
- Aminoacyl-tRNA biosynthesis: 2, 3
- D-Alanine metabolism: 2, 4
- Inositol phosphate metabolism: 2, 1
- Butanoate metabolism: 2, 2
- Glutathione metabolism: 2, 1
- Cyanoamino acid metabolism: 2, 1
- Methane metabolism: 2, 2
- Citrate cycle (TCA cycle): 2, 3
- Biotin metabolism: 2, 2
- Carotenoid biosynthesis: 2, 0
- pyoverdine I biosynthesis: 2, 0
- hypotaurine degradation: 2, 0
- fructoselysine and psicoselysine degradation: 2, 0
- archaetidylserine and archaetidylethanolamine biosynthesis: 2, 0
- Fatty acid elongation: 1, 1
- Styrene degradation: 1, 2
- molybdenum cofactor biosynthesis: 1, 2
- Biosynthesis of ansamycins: 1, 2
- Retinol metabolism: 1, 1
- Steroid hormone biosynthesis: 1, 1
- Glycosphingolipid biosynthesis - ganglio series: 1, 3
- enterobacterial common antigen biosynthesis: 1, 1
- Sulfur metabolism: 1, 1
- Histidine metabolism: 1, 1
- superpathway of seleno-compound metabolism: 1, 2
- Phenylpropanoid biosynthesis: 1, 1
- S-methyl-5'-thioadenosine degradation III: 1, 1
- Synthesis and degradation of ketone bodies: 1, 1
- N-Glycan biosynthesis: 1, 1
- Limonene and pinene degradation: 1, 1
- Caprolactam degradation: 1, 1
- Chlorocyclohexane and chlorobenzene degradation: 1, 1
- lactose degradation II: 1, 1
- Ascorbate and aldarate metabolism: 1, 1
- Butirosin and neomycin biosynthesis: 1, 1
- cyanate degradation: 1, 1
- superpathway of ergosterol biosynthesis I: 1, 0
- pyridoxal 5'-phosphate biosynthesis II: 1, 0
- poly(ribitol phosphate) wall teichoic acid biosynthesis I (B. subtilis): 1, 0
- assimilatory sulfate reduction II: 1, 0
- cellulose degradation I (cellulosome): 1, 0
- indole-3-acetate degradation: 1, 0
- L-methionine biosynthesis IV (archaea): 1, 0
- L-proline biosynthesis II (from arginine): 1, 0
- superpathway of phospholipid biosynthesis I (bacteria): 1, 0
- hydrogen production I: 1, 0
- iron reduction and absorption: 1, 0

Biomass reaction Biomass Reaction: 0.4 Protein biosynthesis + 0.15 RNA transcription + 0.05 DNA replication + 0.05 Lipid + 0.2 Cell Wall polymer + 0.2 Cofactor Pool + 20 H2O + 20 ATP => Biomass + 20 ADP + 20 Phosphate